One subsystem of Ligilactobacillus_salivarius_MAG_01__testmultiplegenomes.RAST.fbamodel (TheMEMOLab/SalmonMicrobialGenomeAtlas_SMGA), a genome-scale metabolic model of Ligilactobacillus salivarius: 16 reactions and 3 genes.
The model file names no subsystems; reactions are grouped by the subsystem or pathway that their identifiers have in BiGG, VMH, KEGG or MetaCyc, so a group may be only a fragment of its pathway.

reaction | equation | compartment | EC | gene rule | PMID
3 Hydroxytetradecanoly acyl carrier protein UDP N acetyl glucosamine 3 O 3 hydroxytetradecanoyltransferase | UDP-N-acetylglucosamine + H+ + HMA → UDP-3-O-(beta-hydroxymyristoyl)-N-acetylglucosamine + ACP | cytosol_0 | 2.3.1.129 | Ligilactobacillus_salivarius_MAG_01__testmultiplegenomes.RAST.CDS.734 or Ligilactobacillus_salivarius_MAG_01__testmultiplegenomes.RAST.CDS.1492 | -
UDP 3 O 3R 3 hydroxymyristoyl N acetylglucosamine amidohydrolase | UDP-3-O-(beta-hydroxymyristoyl)-N-acetylglucosamine + H2O → UDP-3-O-(beta-hydroxymyristoyl)-D-glucosamine + Acetate | cytosol_0 | 3.5.1.108 | unknown gene | -
3R 3 hydroxymyristoyl acyl carrier protein UDP 3 O 3R 3 hydroxymyristoyl alpha D glucosamine N acetyltransferase | UDP-3-O-(beta-hydroxymyristoyl)-D-glucosamine + HMA → UDP-2,3-bis(3-hydroxytetradecanoyl)glucosamine + ACP | cytosol_0 | 2.3.1.191 | Ligilactobacillus_salivarius_MAG_01__testmultiplegenomes.RAST.CDS.152 | -
UDP 2 3 bis3 hydroxytetradecanoylglucosamine 2 3 bis 3 hydroxytetradecanoyl alpha D glucosaminyl 1 phosphate 2 3 bis3 hydroxytetradecanoyl glucosaminyltransferase | Lipid X + UDP-2,3-bis(3-hydroxytetradecanoyl)glucosamine → UDP + Lipid A disaccharide | cytosol_0 | 2.4.1.182 | unknown gene | -
ATP 2 3 2 3 tetrakis3 hydroxytetradecanoyl D glucosaminyl beta D 1 6 glucosaminyl alpha phosphate 4 O phosphotransferase | ATP + Lipid A disaccharide → Lipid IV(A) + ADP + H+ | cytosol_0 | 2.7.1.130 | unknown gene | -
CMP 3 deoxy D manno oct 2 ulosonate lipid IVA 3 deoxy D manno oct 2 ulosonate transferase | Lipid IV(A) + CMP-KDO → CMP + KDO-lipid IV(A) + H+ | cytosol_0 | 2.4.99.12 | unknown gene | -
CMP 3 deoxy D manno oct 2 ulosonate KDO lipid IVA 3 deoxy D manno oct 2 ulosonate transferase | KDO-lipid IV(A) + CMP-KDO → CMP + kdo2-lipid iva + H+ | cytosol_0 | 2.4.99.13 | unknown gene | -
Endotoxin Synthesis (lauroyl transferase) | Dodecanoyl-ACP + kdo2-lipid iva → Lauroyl-KDO2-lipid IV(A) + ACP | cytosol_0 | 2.3.1.-, 2.3.1.241 | unknown gene | -
Endotoxin Synthesis (myristoyl transferase) | Myristoyl-ACP + Lauroyl-KDO2-lipid IV(A) → ACP + kdo2-lipid a | cytosol_0 | 2.3.1.- | unknown gene | -
UDP 2 3 bis3R 3 hydroxymyristoyl alpha D glucosamine 2 3 bis3R 3 hydroxymyristoyl beta D glucosaminyl 1 phosphate phosphohydrolase | UDP-2,3-bis(3-hydroxytetradecanoyl)glucosamine + H2O → 2 H+ + UMP + Lipid X | cytosol_0 | 3.6.1.54 | unknown gene | -
CTP:3-deoxy-D-manno-octulosonate cytidylyltransferase | KDO + CTP → PPi + CMP-KDO + H+ | cytosol_0 | 2.7.7.38 | unknown gene | -
D glycero beta D manno heptose 7 phosphate aldose ketose isomerase | Sedoheptulose7-phosphate → D-Glycero-D-manno-heptose7-phosphate | cytosol_0 | 5.3.1.28 | unknown gene | -
ATP D glycero beta D manno heptose 7 phosphate 1 phosphotransferase | ATP + D-Glycero-D-manno-heptose7-phosphate → H+ + ADP + D-Glycero-D-manno-heptose1-7-bisphosphate | cytosol_0 | 2.7.1.167 | unknown gene | -
D glycero beta D manno heptose 1 7 bisphosphate 7 phosphohydrolase | D-Glycero-D-manno-heptose1-7-bisphosphate + H2O → D-Glycero-D-manno-heptose1-phosphate + Phosphate | cytosol_0 | 3.1.3.82 | unknown gene | -
ATP D glycero beta D manno heptose 1 phosphate adenylyltransferase | D-Glycero-D-manno-heptose1-phosphate + ATP → PPi + ADP-D-glycero-D-manno-heptose | cytosol_0 | 2.7.7.70 | unknown gene | -
ADP-D-glycero-D-manno-heptose 6-epimerase | ADP-D-glycero-D-manno-heptose → ADP-L-glycero-D-manno-heptose | cytosol_0 | 5.1.3.20 | unknown gene | -

Subsystem: Lipopolysaccharide biosynthesis